AGORA2 Escherichia coli MS 84 1: Glyoxylate and dicarboxylate metabolism
Organism: Escherichia coli MS 84 1
20 reactions and 39 genes.

- 2-Hydroxy-3-oxoadipate + CO2 <-> 2-Oxoglutarate + glyoxylate + H+ in the cytosol. 2-Hydroxy-3-oxoadipate glyoxylate-lyase (carboxylating), encoded by HMPREF9536_RS17120.
- 2 glyoxylate + H+ -> 2-Hydroxy-3-oxopropanoate + CO2 in the cytosol. glyoxalate carboligase (EC 4.1.1.47), encoded by WP_001096881.1 or HMPREF9536_RS18995.
- 3-hydroxypyruvate <-> 2-Hydroxy-3-oxopropanoate in the cytosol. hydroxypyruvate isomerase (EC 5.3.1.22), encoded by HMPREF9536_RS19000 or WP_000943556.1 or HMPREF9536_RS04800.
- 2-Hydroxy-3-oxopropanoate + H+ + NADH -> D-glycerate + NAD+ in the cytosol. tartronate semialdehyde reductase irreversible, encoded by (WP_024199056.1 or HMPREF9536_RS19005 or WP_000765839.1 or HMPREF9536_RS09080) or (WP_000765839.1 or HMPREF9536_RS09080 or HMPREF9536_RS19005 or WP_024199056.1).
- ATP + D-glycerate -> D-Glycerate 2-phosphate + ADP + H+ in the cytosol. Glycerate Kinase (EC 2.7.1.165, 2.7.1.31), encoded by HMPREF9536_RS19325 or HMPREF9536_RS13835 or WP_000789751.1.
- 2-Hydroxy-3-oxopropanoate + H+ + NADPH <-> D-glycerate + NADP+ in the cytosol. tartronate semialdehyde reductase, NADP (EC 1.1.1.60), encoded by (WP_000765839.1 or HMPREF9536_RS09080 or HMPREF9536_RS19005 or WP_024199056.1) or (HMPREF9536_RS19005 or WP_024199056.1 or WP_000765839.1 or HMPREF9536_RS09080).
- glyoxylate + H2O + NAD+ -> 2 H+ + NADH + oxalate(2-) in the cytosol. Glyoxylate Oxidase, encoded by WP_001075711.1 or WP_000183978.1 or WP_001323994.1 or WP_000115944.1.
- CoA + H+ + L-malate <-> Acetyl-CoA + glyoxylate + H2O in the cytosol. Glyoxylate synthase, reversible (EC 2.3.3.9), encoded by 749533.3.3674_45.peg or 749533.3.4028_44.peg.
- Formate + NAD+ -> CO2 + NADH in the cytosol. Formate Dehydrogenase (EC 1.2.1.2), encoded by HMPREF9536_RS02430 or (HMPREF9536_RS02420 or HMPREF9536_RS02415) or HMPREF9536_RS02425 or HMPREF9536_RS16345 or (HMPREF9536_RS07055 or HMPREF9536_RS07050) or HMPREF9536_RS07065 or HMPREF9536_RS07045.
- glycolaldehyde + H2O + NAD+ <-> glycolate + 2 H+ + NADH in the cytosol. Glycolaldehyde dehydrogenase (EC 1.2.1.21), encoded by HMPREF9536_RS24585.
- glycolate + O2 -> glyoxylate + Hydrogen peroxide in the cytosol. Glycolate oxidase (EC 1.1.3.15), encoded by HMPREF9536_RS08310 and unknown gene.
- glycolate + Ubiquinone-8 -> glyoxylate + Ubiquinol-8 in the cytosol. Glycolate oxidase (EC 1.1.3.15), encoded by HMPREF9536_RS08305 and HMPREF9536_RS0126260 and HMPREF9536_RS08310.
- glycolate + Menaquinone 8 -> glyoxylate + Menaquinol 8 in the cytosol. Glycolate oxidase (EC 1.1.3.15), encoded by HMPREF9536_RS08305 and HMPREF9536_RS0126260 and HMPREF9536_RS08310.
- 2-Demethylmenaquinone 8 + glycolate -> 2-Demethylmenaquinol 8 + glyoxylate in the cytosol. Glycolate oxidase (EC 1.1.3.15), encoded by HMPREF9536_RS0126260 and HMPREF9536_RS08310 and HMPREF9536_RS08305.
- H+ + (S)-lactaldehyde + NADH <-> (S)-propane-1,2-diol + NAD+ in the cytosol. lacaldehyde reductase (S-propane-1,2-diol forming) (EC 1.1.1.77), encoded by (WP_000013588.1 or HMPREF9536_RS05130) or (HMPREF9536_RS05130 or WP_000013588.1).
- 2-phosphonatoglycolate(3-) + H2O -> glycolate + phosphate in the cytosol. Phosphoglycolate Phosphatase (EC 3.1.3.18), encoded by WP_001031708.1 or HMPREF9536_RS01740.
- H+ + L-tartrate -> CO2 + D-glycerate in the cytosol. (R,R)-tartrate carboxy-lyase (D-glycerate-forming), irreversible, encoded by HMPREF9536_RS13035 and HMPREF9536_RS13035.
- L-tartrate -> H2O + Oxaloacetate in the cytosol. L(+)-tartrate dehydratase (EC 4.2.1.32), encoded by HMPREF9536_RS08770 or HMPREF9536_RS08765.
- NAD+ + L-tartrate <-> H+ + NADH + Oxaloglycolate in the cytosol. tartrate dehydrogenase (EC 1.1.1.93), encoded by (HMPREF9536_RS13035 and HMPREF9536_RS13035) or HMPREF9536_RS13035.
- NAD+ + meso-Tartrate <-> H+ + NADH + Oxaloglycolate in the cytosol. meso-Tartaric acid:NAD+ oxidoreductase (EC 1.1.1.93), encoded by (HMPREF9536_RS13035 and HMPREF9536_RS13035) or HMPREF9536_RS13035.